output_pathwaytools_CFT073 (PaulineGHG/aucomana): pyruvate fermentation to propanoate I
Organism: an organism or community that the file does not name
3 reactions and 9 genes.

1. Fumarate hydratase class II
   (S)-malate <=> H2O + fumarate  (cytosol)
   Genes: (c2004) or (c5127) or (c2003)

2. Fumarate reductase 13 kDa hydrophobic protein
   a menaquinol + fumarate <=> a menaquinone + succinate  (cytosol)
   Genes: (c5239) or (c5241) or (c5242) or (c5240)

3. NAD-dependent malic enzyme
   (S)-malate + NAD+ <=> oxaloacetate + NADH + H+  (cytosol)
   Genes: (c3991) or (c1912)

Genes: c2004, c5127, c2003, c3991, c1912, c5239, c5241, c5242, c5240